One subsystem of Path2Models BMID000000142111, a genome-scale metabolic model of Mycoplasma hyopneumoniae (strain 168): 5 reactions and 6 genes.
The model assigns no subsystems; reactions are grouped by the KEGG pathway of their KEGG reaction, so a group may be only a fragment of its pathway. Arrows are two-way because the pipeline did not curate directions.

reaction | equation | compartment | EC | gene rule | PMID
R07603 | 2 H(+) + (S)-3-methyl-2-oxovalerate + Thiamine diphosphate ⇌ CO(2) + 2-Methyl-1-hydroxybutyl-TPP | intracellular | 1.2.4.4 | MHP168_514 or MHP168_578 | -
R07604 | H(+) + [Dihydrolipoyllysine-residue (2-methylpropanoyl)transferase] S-(2-methylbutanoyl)dihydrolipoyllysine + Thiamine diphosphate ⇌ 2-Methyl-1-hydroxybutyl-TPP + Enzyme N6-(lipoyl)lysine | intracellular | 1.2.4.4 | MHP168_514 or MHP168_578 | -
enzyme N6-(dihydrolipoyl)lysine:NAD+ oxidoreductase | H(+) + NADH(2-) + Enzyme N6-(lipoyl)lysine ⇌ dihydrolipoylprotein + NAD(+) | intracellular | 1.8.1.4 | MHP168_514 or MHP168_578 or MHP168_185 or MHP168_186 or MHP168_513 | -
(S)-2-methylbutanoyl-CoA:enzyme N6-(dihydrolipoyl)lysine S-(2-methylbutanoyl)transferase | dihydrolipoylprotein + 2-methylbutanoyl-CoA ⇌ CoA + [Dihydrolipoyllysine-residue (2-methylpropanoyl)transferase] S-(2-methylbutanoyl)dihydrolipoyllysine | intracellular | 2.3.1.168 | MHP168_514 or MHP168_578 | -
(S)-Methylmalonate semialdehyde:NAD+ oxidoreductase (CoA-propanoylating) | CoA + NAD(+) + (S)-methylmalonate semialdehyde ⇌ NADH(2-) + CO(2) + propionyl-CoA(4-) | intracellular | 1.2.1.27 | MHP168_244 | -

Subsystem: Valine, leucine and isoleucine degradation